One subsystem of filtered-Reactions.tbl (DriesClose/Validation-PaRMMoSaHN), a genome-scale metabolic model of an organism or community that the file does not name: 5 reactions and 1 gene.

reaction | equation | compartment | EC | gene rule | PMID
acyl-CoA oxidase (octadecanoyl-CoA), peroxisomal | H+ + O2 + strcoa => H2O2 + (2E)-Octadecenoyl-CoA | cytosol | 1.3.3.6 | KMAKEL_15255 | -
acyl-CoA oxidase (hexadecanoyl-CoA), peroxisomal | O2 + Palmitoyl-CoA => H2O2 + (2E)-Hexadecenoyl-CoA | cytosol | 1.3.3.6 | KMAKEL_15255 | -
acyl-CoA oxidase | O2 + Myristoyl-CoA => H2O2 + (2E)-Tetradecenoyl-CoA | cytosol | 1.3.3.6 | KMAKEL_15255 | -
acyl-CoA oxidase (dodecanoyl-CoA), peroxisomal | O2 + Lauroyl-CoA => H2O2 + (2E)-Dodecenoyl-CoA | cytosol | 1.3.3.6 | KMAKEL_15255 | -
acyl-CoA oxidase (decanoyl-CoA), peroxisomal | O2 + Decanoyl-CoA => H2O2 + (2E)-Decenoyl-CoA | cytosol | 1.3.3.6 | KMAKEL_15255 | -

Subsystem: 10-cis-heptadecenoyl-CoA degradation (yeast)